Cobalamin transport and metabolism - Trichoderma reesei QM6a
KEGG pathway tre04980
Organism: Trichoderma reesei QM6a (Eukaryotes > Fungi > Ascomycetes > Sordariomycetes)
The steps and any description are KEGG's general ones. This genome's genes are matched to them by orthology.
Class: Organismal Systems > Digestive system

## Genes
  TRIREDRAFT_23152: hypothetical protein [K14617]
  TRIREDRAFT_109908: hypothetical protein [K20828]
